# Cardiolipin Biosynthesis CL(14:1(9Z)/14:1(9Z)/18:3(9Z,12Z,15Z)/20:1(11Z)) (SMP0097072, PW098095)

Organism: Drosophila melanogaster
Category: Metabolic

## Reactions
1. NADH + Dihydroxyacetone phosphate + Hydrogen Ion => NAD + Glycerol 3-phosphate; enzyme: Glycerol-3-phosphate dehydrogenase [NAD(+)], cytoplasmic (Gpdh)
2. Myristoleoyl-CoA + Glycerol 3-phosphate => Coenzyme A + LPA(14:1(9Z)/0:0); enzyme: BcDNA.GH07066 (mino)
3. Myristoleoyl-CoA + LPA(14:1(9Z)/0:0) => Coenzyme A + PA(14:1(9Z)/14:1(9Z)); enzyme: 1-acyl-sn-glycerol-3-phosphate acyltransferase (Agpat1)
4. Transport: PA(14:1(9Z)/14:1(9Z)) [Mitochondrial Outer Membrane] => PA(14:1(9Z)/14:1(9Z)) [Mitochondrial Inner Membrane]
5. Cytidine triphosphate + PA(14:1(9Z)/14:1(9Z)) => CDP-DG(14:1(9Z)/14:1(9Z)) + Pyrophosphate; enzyme: Phosphatidate cytidylyltransferase (CdsA-RA); EC 2.7.7.41
6. CDP-DG(14:1(9Z)/14:1(9Z)) + Glycerol 3-phosphate => Cytidine monophosphate + PGP(14:1(9Z)/14:1(9Z)); enzyme: CDP-diacylglycerol--glycerol-3-phosphate 3-phosphatidyltransferase (PL D); EC 2.7.8.5
7. Water + PGP(14:1(9Z)/14:1(9Z)) => PG(14:1(9Z)/14:1(9Z)) + Phosphate; enzyme: Phosphatidylglycerophosphatase and protein-tyrosine phosphatase 1 (PTPMT1)
8. CDP-DG(18:3(9Z,12Z,15Z)/20:1(11Z)) + PG(14:1(9Z)/14:1(9Z)) => Cytidine monophosphate + CL(14:1(9Z)/14:1(9Z)/18:3(9Z,12Z,15Z)/20:1(11Z)); enzyme: Probable cardiolipin synthase (CMP-forming) (CLS)

## Linked pathways
Glycolysis via Dihydroxyacetone phosphate

## Proteins
Phosphatidate cytidylyltransferase (CdsA-RA, B6IDT4); BcDNA.GH07066 (mino, Q9Y137); 1-acyl-sn-glycerol-3-phosphate acyltransferase (Agpat1, Q9VYJ4); Glycerol-3-phosphate dehydrogenase [NAD(+)], cytoplasmic (Gpdh, Q9VML0); CDP-diacylglycerol--glycerol-3-phosphate 3-phosphatidyltransferase (PL D, Q9VE36); Phosphatidylglycerophosphatase and protein-tyrosine phosphatase 1 (PTPMT1, Q9VCI6); Probable cardiolipin synthase (CMP-forming) (CLS, Q9VBN4)

## Metabolites
CDP-DG(14:1(9Z)/14:1(9Z)); CDP-DG(18:3(9Z,12Z,15Z)/20:1(11Z)); CL(14:1(9Z)/14:1(9Z)/18:3(9Z,12Z,15Z)/20:1(11Z)); Coenzyme A; Cytidine monophosphate; Cytidine triphosphate; Dihydroxyacetone phosphate; Glycerol 3-phosphate; Hydrogen Ion; LPA(14:1(9Z)/0:0); Myristoleoyl-CoA; NAD; NADH; PA(14:1(9Z)/14:1(9Z)); PG(14:1(9Z)/14:1(9Z)); PGP(14:1(9Z)/14:1(9Z)); Phosphate; Pyrophosphate; Water

## Summary
Cardiolipin (CL) is an important component of the inner mitochondrial membrane where it constitutes about 20% of the total lipid composition. It is essential for the optimal function of numerous enzymes that are involved in mitochondrial energy metabolism (Wikipedia). Cardiolipin biosynthesis occurs mainly in the mitochondria, but there also exists an alternative synthesis route for CDP-diacylglycerol that takes place in the endoplasmic reticulum. This second route may supplement this pathway. All membrane-localized enzymes are coloured dark green in the image. First, dihydroxyacetone phosphate (or glycerone phosphate) from glycolysis is used by the cytosolic enzyme glycerol-3-phosphate dehydrogenase [NAD(+)] to synthesize sn-glycerol 3-phosphate. Second, the mitochondrial outer membrane enzyme glycerol-3-phosphate acyltransferase esterifies an acyl-group to the sn-1 position of sn-glycerol 3-phosphate to form 1-acyl-sn-glycerol 3-phosphate (lysophosphatidic acid or LPA). Third, the enzyme 1-acyl-sn-glycerol-3-phosphate acyltransferase converts LPA into phosphatidic acid (PA or 1,2-diacyl-sn-glycerol 3-phosphate) by esterifying an acyl-group to the sn-2 position of the glycerol backbone. PA is then transferred to the inner mitochondrial membrane to continue cardiolipin synthesis. Fourth, magnesium-dependent phosphatidate cytidylyltransferase catalyzes the conversion of PA into CDP-diacylglycerol. Fifth, CDP-diacylglycerol--glycerol-3-phosphate 3-phosphatidyltransferase synthesizes phosphatidylglycerophosphate (PGP). Sixth, phosphatidylglycerophosphatase and protein-tyrosine phosphatase dephosphorylates PGP to form phosphatidylglycerol (PG). Last, cardiolipin synthase catalyzes the synthesis of cardiolipin by transferring a phosphatidyl group from a second CDP-diacylglycerol to PG. It requires a divalent metal cation cofactor.

## References
PMID 21676256, PMID 22409430